# Mismatch repair - Cupriavidus sp. ISTL7
KEGG pathway cupr03430
Organism: Cupriavidus sp. ISTL7 (Prokaryotes > Bacteria > Betaproteobacteria > Cupriavidus)
The steps and any description are KEGG's general ones. This genome's genes are matched to them by orthology.
Only part of this genome's gene assignments is listed here.
Class: Genetic Information Processing > Replication and repair

[Genes]
  ligA (IC580_06015): DNA ligase (NAD+) [K01972; EC 6.5.1.2]
  dnaE (IC580_03790): DNA polymerase III subunit alpha [K02337; EC 2.7.7.7]
  IC580_23145: 3'-5' exoribonuclease [K02342; EC 2.7.7.7]
  IC580_08990: DNA polymerase III subunit gamma/tau [K02343; EC 2.7.7.7]
  ssb (IC580_01735): single-strand DNA-binding protein [K03111]
  mutS (IC580_05185): DNA mismatch repair protein MutS [K03555]
  mutL (IC580_11835): DNA mismatch repair protein MutL [K03572]
  IC580_10275: exodeoxyribonuclease VII small subunit [K03602; EC 3.1.11.6]
  recJ (IC580_05000): single-stranded-DNA-specific exonuclease [K07462; EC 3.1.-.-]
